BovataMiyake (maureencarey/paradigm): Valine, leucine, and isoleucine metabolism
Organism: an organism or community that the file does not name
4 reactions and 1 gene.
The model file names no subsystems; reactions are grouped by the subsystem or pathway that their identifiers have in BiGG, VMH, KEGG or MetaCyc, so a group may be only a fragment of its pathway.

1. 3-Methyl-2-oxobutanoate:lipoamide oxidoreductase(decarboxylating and acceptor-2-methylpropanoylating) (3M2OBLOXRD), EC 1.2.4.4
   3-Methyl-2-oxobutanoate + H+ + Lipoamide -> S-(2-Methylpropanoyl)-dihydrolipoamide + CO2  (cytosol)
   Genes: BOVATA_020840-t37_1-p1
   MetaNetX MNXR94910

2. 2-aceto-2-hydroxybutanoate synthase (ACHBS), EC 2.2.1.6
   2-Oxobutanoate + H+ + Pyruvate -> (S)-2-Aceto-2-hydroxybutanoate + CO2  (cytosol)
   Rhea 27654, 27656; KEGG R08648; MetaNetX MNXR95260

3. Ketol-acid reductoisomerase (2-Acetolactate) (KARA2), EC 1.1.1.86
   (S)-2-Aceto-2-hydroxybutanoate + H+ + NADPH -> (R)-2,3-Dihydroxy-3-methylpentanoate + NADP+  (cytosol)
   Rhea 13496, 13494; MetaNetX MNXR100902

4. Dihydroxy-acid dehydratase (2,3-dihydroxy-3-methylpentanoate) (DHAD2), EC 4.2.1.9
   (R)-2,3-Dihydroxy-3-methylpentanoate -> (S)-3-Methyl-2-oxopentanoate + H2O  (cytosol)
   Rhea 27697, 27695; KEGG R05070; MetaNetX MNXR97359